Unassigned in Staphylococcus aureus HI111
Subsystem of AGORA2 Staphylococcus aureus HI111, a genome-scale metabolic model of Staphylococcus aureus HI111, version 2.01. It holds 5 reactions and 4 genes.

reaction | equation | compartment | EC | gene rule | PMID
Propanoate:CoA ligase (AMP-forming) irreversible | ATP + H+ + Propionate → Propinol adenylate + Diphosphate | cytosol | - | SW9_RS11210 | -
Propinol Adenylate:Coa Ligase (AMP-Forming) Ec:6.2.1.17 Ec:6.2.1.1 | Propinol adenylate + CoA ⇌ AMP + H+ + Propanoyl-CoA | cytosol | 6.2.1.17 | SW9_RS11210 | -
ATP:(R)-Glycerate 3-Phosphotransferase Ec:2.7.1.31 | ATP + D-glycerate → 3-Phospho-D-glycerate + ADP + H+ | cytosol | 2.7.1.31 | SW9_RS06440 or SW9_RS14790 | -
Isocitrate:NADP+ Oxidoreductase (Decarboxylating) Ec:1.1.1.42 | Isocitrate + NADP+ ⇌ oxalatosuccinate(3-) + H+ + NADPH | cytosol | 1.1.1.42 | SW9_RS11015 | -
Oxalosuccinate:NADP+ Oxidoreductase (Decarboxylating) Ec:1.1.1.42 | oxalatosuccinate(3-) + H+ → 2-Oxoglutarate + CO2 | cytosol | 1.1.1.42 | SW9_RS11015 | -

Genes: SW9_RS11015, SW9_RS11210, SW9_RS06440, SW9_RS14790